# Cardiolipin Biosynthesis CL(10:0/12:0/i-16:0/20:0) (SMP0176867, PW178559)

Organism: Homo sapiens
Category: Metabolite Pathway / Metabolic

## Summary
Cardiolipin (CL) is an important component of the inner mitochondrial membrane where it constitutes about 20% of the total lipid composition. It is essential for the optimal function of numerous enzymes that are involved in mitochondrial energy metabolism (Wikipedia). Cardiolipin biosynthesis occurs mainly in the mitochondria, but there also exists an alternative synthesis route for CDP-diacylglycerol that takes place in the endoplasmic reticulum. This second route may supplement this pathway. All membrane-localized enzymes are coloured dark green in the image. First, dihydroxyacetone phosphate (or glycerone phosphate) from glycolysis is used by the cytosolic enzyme glycerol-3-phosphate dehydrogenase [NAD(+)] to synthesize sn-glycerol 3-phosphate. Second, the mitochondrial outer membrane enzyme glycerol-3-phosphate acyltransferase esterifies an acyl-group to the sn-1 position of sn-glycerol 3-phosphate to form 1-acyl-sn-glycerol 3-phosphate (lysophosphatidic acid or LPA). Third, the enzyme 1-acyl-sn-glycerol-3-phosphate acyltransferase converts LPA into phosphatidic acid (PA or 1,2-diacyl-sn-glycerol 3-phosphate) by esterifying an acyl-group to the sn-2 position of the glycerol backbone. PA is then transferred to the inner mitochondrial membrane to continue cardiolipin synthesis. Fourth, magnesium-dependent phosphatidate cytidylyltransferase catalyzes the conversion of PA into CDP-diacylglycerol. Fifth, CDP-diacylglycerol--glycerol-3-phosphate 3-phosphatidyltransferase synthesizes phosphatidylglycerophosphate (PGP). Sixth, phosphatidylglycerophosphatase and protein-tyrosine phosphatase dephosphorylates PGP to form phosphatidylglycerol (PG). Last, cardiolipin synthase catalyzes the synthesis of cardiolipin by transferring a phosphatidyl group from a second CDP-diacylglycerol to PG. It requires a divalent metal cation cofactor.

## References
PMID 16678169, PMID 21173190, PMID 22409430, PMID 18238778, PMID 16460752, PMID 24549054, PMID 7772607, PMID 14702039, PMID 17974005